Anaplerotic Reactions in an organism or community that the file does not name
Subsystem of iPC815 (pascalaldo/bigg_models_data), a genome-scale metabolic model of an organism or community that the file does not name. It holds 8 reactions and 8 genes.
The model file names no subsystems; reactions are grouped by the subsystem or pathway that their identifiers have in BiGG, VMH, KEGG or MetaCyc, so a group may be only a fragment of its pathway.

reaction | equation | compartment | EC | gene rule | PMID
Isocitrate lyase | Isocitrate -> Glyoxylate + Succinate | cytosol | 4.1.3.1 | YPO3725 | -
malate synthase | Acetyl-CoA + Glyoxylate + H2O -> CoA + H+ + L-Malate | cytosol | 2.3.3.9 | YPO3726 | -
malic enzyme (NAD) | L-Malate + NAD+ -> CO2 + NADH + pyruvate | cytosol | 1.1.1.38, 1.1.1.39 | YPO1511 | -
malic enzyme (NADP) | L-Malate + NADP+ -> CO2 + NADPH + pyruvate | cytosol | 1.1.1.40 | YPO3034 | -
inorganic diphosphatase | H2O + Diphosphate -> H+ + 2 Phosphate | cytosol | 3.6.1.1 | YPO3521 or YPO3358 | -
inorganic triphosphatase | H2O + Inorganic triphosphate -> H+ + Phosphate + Diphosphate | cytosol | 3.6.1.25 | YPO3358 | -
phosphoenolpyruvate carboxylase | CO2 + H2O + Phosphoenolpyruvate -> H+ + Oxaloacetate + Phosphate | cytosol | 4.1.1.31 | YPO3929 | -
phosphoenolpyruvate carboxykinase | ATP + Oxaloacetate -> ADP + CO2 + Phosphoenolpyruvate | cytosol | 4.1.1.49 | YPO0138 | -

Genes: YPO3725, YPO3726, YPO1511, YPO3034, YPO3521, YPO3358, YPO3929, YPO0138